One subsystem of AGORA2 Collinsella aerofaciens ATCC 25986, a genome-scale metabolic model of Collinsella aerofaciens ATCC 25986, version 2.01: 8 reactions and 9 genes.

reaction | equation | compartment | EC | gene rule | PMID
4-hydroxy-tetrahydrodipicolinate synthase | L-Aspartate 4-semialdehyde + Pyruvate ⇌ 4-hydroxy-tetrahydrodipicolinate + H2O + H+ | cytosol | - | 411903.6.361.peg | -
4-hydroxy-tetrahydrodipicolinate reductase | 4-hydroxy-tetrahydrodipicolinate + H+ + NADH ⇌ H2O + NAD+ + 2,3,4,5-Tetrahydrodipicolinate | cytosol | - | 411903.6.362.peg | -
L,L-diaminopimelate aminotransferase | LL-2,6-Diaminoheptanedioate + 2-Oxoglutarate ⇌ L-glutamate + H2O + H+ + 2,3,4,5-Tetrahydrodipicolinate | cytosol | 2.6.1.83 | 411903.6.363.peg | -
Acetyl-L,L-diaminopimelate aminotransferase | 2-Oxoglutarate + N6-Acetyl-LL-2,6-diaminoheptanedioate ⇌ N Acetyl L 2 amino 6 oxopimelate + L-glutamate | cytosol | 2.6.1.- | 411903.6.359.peg or 411903.6.747.peg | -
N-acetyl-L,L-diaminopimelate deacetylase irreversible | H2O + N6-Acetyl-LL-2,6-diaminoheptanedioate → LL-2,6-Diaminoheptanedioate + Acetate | cytosol | - | 411903.6.peg.359 or 411903.6.peg.747 | -
diaminopimelate decarboxylase | meso-2,6-Diaminoheptanedioate + H+ → CO2 + L-lysine | cytosol | 4.1.1.20 | 411903.6.peg.361 | -
dihydrodipicolinate synthase | L-Aspartate 4-semialdehyde + Pyruvate → 2,3-Dihydrodipicolinate + 2 H2O + H+ | cytosol | 4.3.3.7 | 411903.6.peg.361 | -
dihydrodipicolinate reductase (NADPH) | 2,3-Dihydrodipicolinate + H+ + NADPH → NADP+ + 2,3,4,5-Tetrahydrodipicolinate | cytosol | 1.3.1.26 | 411903.6.peg.362 | -

Subsystem: Lysine metabolism